Path2Models BMID000000140287: Lysine biosynthesis
Organism: Saccharomonospora viridis (strain ATCC 15386 / DSM 43017 / JCM 3036 / NBRC 12207 / P101)
16 reactions and 25 genes.
The model assigns no subsystems; reactions are grouped by the KEGG pathway of their KEGG reaction, so a group may be only a fragment of its pathway. Arrows are two-way because the pipeline did not curate directions.

- ATP + L-aspartate(1-) ⇌ 4-phosphonato-L-aspartic acid(2-) + ADP in the intracellular. ATP:L-aspartate 4-phosphotransferase (EC 2.7.2.4), encoded by Svir_36380 or MetaCyc_GHAV_3622_MONOMER.
- H(+) + 4-phosphonato-L-aspartic acid(2-) + NADPH ⇌ L-aspartate 4-semialdehyde + NADP(+) + phosphate in the intracellular. L-Aspartate-4-semialdehyde:NADP+ oxidoreductase (phosphorylating) (EC 1.2.1.11), encoded by Svir_36370 or MetaCyc_GHAV_3621_MONOMER.
- H(+) + NADH(2-) + L-aspartate 4-semialdehyde ⇌ L-homoserine zwitterion + NAD(+) in the intracellular. L-Homoserine:NAD+ oxidoreductase (EC 1.1.1.3), encoded by Svir_29960.
- H(+) + L-aspartate 4-semialdehyde + NADPH ⇌ L-homoserine zwitterion + NADP(+) in the intracellular. L-homoserine:NADP+ oxidoreductase (EC 1.1.1.3), encoded by Svir_29960 or MetaCyc_GHAV_2983_MONOMER.
- H(+) + NADPH + (S)-2,3-dihydrodipicolinate ⇌ (S)-2,3,4,5-tetrahydrodipicolinate(2-) + NADP(+) in the intracellular. 2,3,4,5-Tetrahydrodipicolinate:NADP+ oxidoreductase (EC 1.3.1.26), encoded by Svir_14710.
- H(+) + NADH(2-) + (S)-2,3-dihydrodipicolinate ⇌ (S)-2,3,4,5-tetrahydrodipicolinate(2-) + NAD(+) in the intracellular. 2,3,4,5-Tetrahydrodipicolinate:NAD+ oxidoreductase (EC 1.3.1.26), encoded by Svir_14710.
- H2O + (S)-2,3,4,5-tetrahydrodipicolinate(2-) + succinyl-CoA(5-) ⇌ CoA + L-2-succinylamino-6-oxoheptanedioate(3-) in the intracellular. Succinyl-CoA:2,3,4,5-tetrahydropyridine-2,6-dicarboxylate N-succinyltransferase (EC 2.3.1.117), encoded by Svir_06270.
- L-2-succinylamino-6-oxoheptanedioate(3-) + L-glutamate ⇌ N-(3-carboxylatopropionyl)-LL-2,6-diaminopimelate(2-) + 2-oxoglutarate in the intracellular. N-Succinyl-L-2,6-diaminoheptanedioate:2-oxoglutarate amino-transferase (EC 2.6.1.17), encoded by Svir_02410 or MetaCyc_GHAV_241_MONOMER or MetaCyc_GHAV_626_MONOMER.
- succinate(2-) + (2S,6S)-2,6-diaminopimelic acid dizwitterion ⇌ N-(3-carboxylatopropionyl)-LL-2,6-diaminopimelate(2-) + H2O in the intracellular. N-Succinyl-LL-2,6-diaminoheptanedioate amidohydrolase (EC 3.5.1.18), encoded by Svir_06290 or MetaCyc_GHAV_629_MONOMER.
- H(+) + H2O + (S)-2,3,4,5-tetrahydrodipicolinate(2-) ⇌ (S)-2-amino-6-oxopimelate in the intracellular. R04336 (EC 3.5.99.-), no gene assigned.
- pyruvate + L-aspartate 4-semialdehyde ⇌ H(+) + H2O + (4S)-4-hydroxy-2,3,4,5-tetrahydro-(2S)-dipicolinate in the intracellular. L-aspartate-4-semialdehyde hydro-lyase [adding pyruvate and cyclizing; (2S,4S)-4-hydroxy-2,3,4,5-tetrahydrodipicolinate-forming] (EC 4.3.3.-, 4.3.3.7), encoded by Svir_25250 or MetaCyc_GHAV_2512_MONOMER.
- H(+) + UDP-N-acetylmuramoyl-L-alanyl-D-glutamyl-6-carboxy-L-lysyl-D-alanyl-D-alanine + ADP + phosphate ⇌ UDP-N-acetylmuramoyl-L-alanyl-D-gamma-glutamyl-meso-2,6-diaminoheptanedioate(4-) + ATP + D-alanyl-D-alanine in the intracellular. UDP-N-acetylmuramoyl-L-alanyl-D-glutamyl-meso-2,6-diaminoheptanedioate:D-alanyl-D-alanine ligase(ADP-forming) (EC 6.3.2.10, 6.3.2.15), encoded by Svir_27450 or MetaCyc_GHAV_2732_MONOMER.
- H(+) + UDP-N-acetylmuramoyl-L-alanyl-D-gamma-glutamyl-meso-2,6-diaminoheptanedioate(4-) + ADP + phosphate ⇌ ATP + meso-2,6-diaminopimelic acid dizwitterion + UDP-N-acetylmuramoyl-L-alanyl-D-glutamate(4-) in the intracellular. UDP-N-acetylmuramoyl-L-alanyl-D-glutamate:(L)-meso-2,6-diaminoheptanedioate gamma-ligase (ADP-forming) (EC 6.3.2.13), encoded by Svir_27460 or MetaCyc_GHAV_2733_MONOMER.
- (2S,6S)-2,6-diaminopimelic acid dizwitterion ⇌ meso-2,6-diaminopimelic acid dizwitterion in the intracellular. LL-2,6-Diaminoheptanedioate 2-epimerase (EC 5.1.1.7), encoded by Svir_27640 or MetaCyc_GHAV_2751_MONOMER.
- H(+) + meso-2,6-diaminopimelic acid dizwitterion ⇌ CO(2) + L-lysinium(1+) in the intracellular. meso-2,6-diaminoheptanedioate carboxy-lyase (L-lysine-forming) (EC 4.1.1.20), encoded by Svir_29970 or MetaCyc_GHAV_2984_MONOMER.
- H2O + but-1-ene-1,2,4-tricarboxylate ⇌ (2R)-homocitrate in the intracellular. 2-Hydroxybutane-1,2,4-tricarboxylate hydro-lyase (EC 4.2.1.114, 4.2.1.36, 4.2.1.79), encoded by Svir_22420 or Svir_23930.

Genes: Svir_36380, MetaCyc_GHAV_3622_MONOMER, Svir_36370, MetaCyc_GHAV_3621_MONOMER, Svir_29960, MetaCyc_GHAV_2983_MONOMER, Svir_27450, MetaCyc_GHAV_2732_MONOMER, Svir_25250, MetaCyc_GHAV_2512_MONOMER, Svir_14710, Svir_06270, Svir_02410, MetaCyc_GHAV_241_MONOMER, MetaCyc_GHAV_626_MONOMER, Svir_06290, MetaCyc_GHAV_629_MONOMER, Svir_27640, MetaCyc_GHAV_2751_MONOMER, Svir_29970, MetaCyc_GHAV_2984_MONOMER, Svir_27460, MetaCyc_GHAV_2733_MONOMER, Svir_22420, Svir_23930